A KEGG organism pathway
Organism: Legionella pneumophila 2300/99 Alcoy (serogroup 1) (Prokaryotes > Bacteria > other Gammaproteobacteria > Legionella)
Projected from a reference pathway through KEGG orthologs, so not all of it need apply to this organism.

Reactions
* Propenoyl-CoA <=> 3-Hydroxypropionyl-CoA. 3-Hydroxypropionyl-CoA <=> Propenoyl-CoA + H2O (R03045, EC 4.2.1.17). Catalysed by 3-hydroxyacyl-CoA dehydrogenase / enoyl-CoA hydratase / 3-hydroxybutyryl-CoA epimerase: yfcX (lpa_02315).
* 3-Oxopropanoate => Acetyl-CoA. 3-Oxopropanoate + CoA + NAD+ <=> Acetyl-CoA + CO2 + NADH + H+ (R00705, EC 1.2.1.18, 1.2.1.27). Catalysed by malonate-semialdehyde dehydrogenase (acetylating) / methylmalonate-semialdehyde dehydrogenase: lpa_00191.
* 3-Oxopropanoate => Acetyl-CoA. 3-Oxopropanoate + CoA + NADP+ <=> Acetyl-CoA + CO2 + NADPH + H+ (R00706, EC 1.2.1.18). Catalysed by malonate-semialdehyde dehydrogenase (acetylating) / methylmalonate-semialdehyde dehydrogenase: lpa_00191.
* Oxaloacetate + Propanoyl-CoA <=> 2-Methylcitrate. 2-Methylcitrate + CoA <=> Propanoyl-CoA + Oxaloacetate + H2O (R00931, EC 2.3.3.5). Catalysed by 2-methylcitrate synthase: gltA (lpa_02226).
* 2-Methylcitrate => (Z)-But-2-ene-1,2,3-tricarboxylate. 2-Methylcitrate <=> (Z)-But-2-ene-1,2,3-tricarboxylate + H2O (R04424, EC 4.2.1.79). Catalysed by 2-methylcitrate dehydratase: prpD (lpa_02225).
* (2S,3R)-3-Hydroxybutane-1,2,3-tricarboxylate <=> Succinate. (2S,3R)-3-Hydroxybutane-1,2,3-tricarboxylate <=> Pyruvate + Succinate (R00409, EC 4.1.3.30). Catalysed by methylisocitrate lyase: prpB (lpa_00070).
* Propanoyl-CoA <=> Propionyladenylate. Propionyladenylate + CoA <=> AMP + Propanoyl-CoA (R00926, EC 6.2.1.1). Catalysed by acetyl-CoA synthetase: acs (lpa_00186).
* Propionyladenylate <=> Propanoate. ATP + Propanoate <=> Diphosphate + Propionyladenylate (R01354, EC 6.2.1.1). Catalysed by acetyl-CoA synthetase: acs.
* Propanoyl phosphate <=> Propanoyl-CoA. Propanoyl-CoA + Orthophosphate <=> Propanoyl phosphate + CoA (R00921, EC 2.3.1.8). Catalysed by phosphate acetyltransferase: pta (lpa_03255).
* Thiamin diphosphate + 2-Oxobutanoate => 2-(alpha-Hydroxypropyl)thiamine diphosphate. 2-Oxobutanoate + Thiamin diphosphate <=> 2-(alpha-Hydroxypropyl)thiamine diphosphate + CO2 (R10996, EC 1.2.4.4). Catalysed by 2-oxoisovalerate dehydrogenase E1 component subunit alpha: odpA (lpa_02261); 2-oxoisovalerate dehydrogenase E1 component subunit beta: acoB (lpa_02262); 2-oxoisovalerate dehydrogenase E1 component: lpa_03775.
* 2-(alpha-Hydroxypropyl)thiamine diphosphate + Enzyme N6-(lipoyl)lysine <=> Enzyme N6-(S-propyldihydrolipoyl)lysine + Thiamin diphosphate (R10997, EC 1.2.4.4). Catalysed by 2-oxoisovalerate dehydrogenase E1 component subunit alpha: odpA; 2-oxoisovalerate dehydrogenase E1 component subunit beta: acoB; 2-oxoisovalerate dehydrogenase E1 component: lpa_03775.
* Enzyme N6-(S-propyldihydrolipoyl)lysine => Enzyme N6-(dihydrolipoyl)lysine + Propanoyl-CoA. Propanoyl-CoA + Enzyme N6-(dihydrolipoyl)lysine <=> CoA + Enzyme N6-(S-propyldihydrolipoyl)lysine (R10998, EC 2.3.1.168). Catalysed by 2-oxoisovalerate dehydrogenase E2 component (dihydrolipoyl transacylase): odp2 (lpa_02263).
* Enzyme N6-(dihydrolipoyl)lysine => Enzyme N6-(lipoyl)lysine. Enzyme N6-(dihydrolipoyl)lysine + NAD+ <=> Enzyme N6-(lipoyl)lysine + NADH + H+ (R07618, EC 1.8.1.4). Catalysed by dihydrolipoyl dehydrogenase: lpdA (lpa_02193).
* Propanoate <=> Propanoyl phosphate. ATP + Propanoate <=> ADP + Propanoyl phosphate (R01353, EC 2.7.2.1). Catalysed by acetate kinase: ackA (lpa_03257).
* beta-Alanine <=> 3-Oxopropanoate. beta-Alanine + 2-Oxoglutarate <=> 3-Oxopropanoate + L-Glutamate (R00908, EC 2.6.1.19). Catalysed by 4-aminobutyrate aminotransferase / (S)-3-amino-2-methylpropionate transaminase / 5-aminovalerate transaminase: gabT (lpa_00427).
* Acetyl-CoA => Malonyl-CoA. ATP + Acetyl-CoA + HCO3- <=> ADP + Orthophosphate + Malonyl-CoA (R00742, EC 6.4.1.2). Catalysed by acetyl-CoA carboxylase, biotin carboxylase subunit: accC (lpa_00709); acetyl-CoA carboxylase carboxyl transferase subunit alpha: accA (lpa_01199); acetyl-CoA carboxylase carboxyl transferase subunit beta: accD (lpa_01982); acetyl-CoA carboxylase biotin carboxyl carrier protein: accB (lpa_00710).
* (S)-Methylmalonate semialdehyde => Propanoyl-CoA. (S)-Methylmalonate semialdehyde + CoA + NAD+ <=> Propanoyl-CoA + CO2 + NADH + H+ (R00935, EC 1.2.1.27). Catalysed by malonate-semialdehyde dehydrogenase (acetylating) / methylmalonate-semialdehyde dehydrogenase: lpa_00191.
* Succinate <=> Succinyl-CoA. ATP + Succinate + CoA <=> ADP + Orthophosphate + Succinyl-CoA (R00405, EC 6.2.1.5). Catalysed by succinyl-CoA synthetase alpha subunit: sucD (lpa_00853); succinyl-CoA synthetase beta subunit: sucC (lpa_00852).

This pathway is Propanoate metabolism - Legionella pneumophila 2300/99 Alcoy (serogroup 1).
KEGG pathway lpa00640
Class: Metabolism > Carbohydrate metabolism

Modules complete in this genome
* Methylcitrate cycle (M00982)
